Glycerophospholipid metabolism in Pseudomonas aeruginosa PAO1 (part 2 of 8)
Subsystem of genome-scale metabolic model for Pseudomonas aeruginosa PAO1 (medeirosfilho1/Integration-paeruginosa), a genome-scale metabolic model of Pseudomonas aeruginosa PAO1. It holds 550 reactions and 42 genes.

66. Sn-Glycero-3-phosphoethanolamine glycerophosphohydrolase (cytoplasm) (rxn01073), EC 3.1.4.2, 3.1.4.46
   H2O + Glycerophosphoethanolamine => Glycerol-3-phosphate + Aminoethanol  (cytosol)
   Genes: (PA2990) or (PA4792)
   Note: PROTEIN_ASSOCIATION: PA2990 or PA4792
PROTEIN_CLASS: 3.1.4.46
SOURCE: iMO1056|Opt208964
DGR: -14.34
DGR_ERROR: 0.69
KEGG: R01470
METACYC: null
BIGG: GPDDA2
IMO1056: GPDDA2
KEGG_PATHWAY: Glycerophospholipid metabolism
METACYC_PATHWAY: null
MODELSEED_PATHWAY: Scenario:Glycerol and Glycerol-3-phosphate Uptake and Utilization/Glycerophosphocholine to GlyceroneP and Choline;Scenario:Glycerol and Glycerol-3-phosphate Uptake and Utilization/Glycerol3P to GlyceroneP;Scenario:Glycerol and Glycerol-3-phosphate Uptake and Utilization/Glycerophosphoethanolamine to GlyceroneP and Ethanolamine;Scenario:Glyc

67. glycerol-3-phosphate acyltransferase (C14:1) (rxn08548), EC 2.3.1.15
   Glycerol-3-phosphate + Tetradecenoyl-ACP => ACP + 1-tetradec-7-enoyl-sn-glycerol 3-phosphate  (cytosol)
   Genes: (PA1869 and plsB [PA3673]) or (acpP [PA2966] and plsB [PA3673]) or (PA3334 and plsB [PA3673])
   Note: PROTEIN_ASSOCIATION: (AcpP or PA1869 or PA3334) and PlsB
PROTEIN_CLASS: 2.3.1.15
SOURCE: Opt208964
DGR: null
DGR_ERROR: null
KEGG: null
METACYC: null
BIGG: G3PAT141
IMO1056: null
KEGG_PATHWAY: null
METACYC_PATHWAY: null
MODELSEED_PATHWAY: null
REFERENCES: null

68. Tetradec-7-enoyl-CoA:1-tetradec-7-enoyl-sn-glycerol 3-phosphate O-acyltransferase (rxn99452)
   1-tetradec-7-enoyl-sn-glycerol 3-phosphate + Tetradecanoyl-7-enoyl-CoA => CoA + 1,2-ditetradec-7-enoyl-sn-glycerol 3-phosphate  (cytosol)
   Genes: (lptA [PA0005]) or (PA2537) or (PA4351)
   Note: PROTEIN_ASSOCIATION: LptA or PA4351 or PA2537
PROTEIN_CLASS: 2.3.1.51
SOURCE: Curation
DGR: null
DGR_ERROR: null
KEGG: null
METACYC: null
BIGG: null
IMO1056: null
KEGG_PATHWAY: null
METACYC_PATHWAY: null
MODELSEED_PATHWAY: null
REFERENCES: null

69. CDP-diacylglycerol synthetase (n-C14:1) (rxn08308), EC 2.7.7.41
   CTP + 1,2-ditetradec-7-enoyl-sn-glycerol 3-phosphate => PPi + CDP-1,2-ditetradec-7-enoylglycerol  (cytosol)
   Genes: (PA2536) or (cdsA [PA3651])
   Note: PROTEIN_ASSOCIATION: PA2536 or CdsA
PROTEIN_CLASS: 2.7.7.41
SOURCE: Opt208964
DGR: 270.92
DGR_ERROR: 1.99
KEGG: null
METACYC: null
BIGG: DASYN141
IMO1056: null
KEGG_PATHWAY: null
METACYC_PATHWAY: null
MODELSEED_PATHWAY: null
REFERENCES: null

70. Phosphatidylserine syntase (n-C14:1) (rxn09207), EC 2.7.8.8
   L-Serine + CDP-1,2-ditetradec-7-enoylglycerol => CMP + H+ + phosphatidylserine ditetradec-7-enoyl  (cytosol)
   Genes: pssA [PA4693]
   Note: PROTEIN_ASSOCIATION: PssA
PROTEIN_CLASS: 2.7.8.8
SOURCE: Opt208964
DGR: -240.29
DGR_ERROR: 1.92
KEGG: null
METACYC: null
BIGG: PSSA141
IMO1056: null
KEGG_PATHWAY: null
METACYC_PATHWAY: null
MODELSEED_PATHWAY: null
REFERENCES: null

71. Phosphatidylserine decarboxylase (n-C14:1) (rxn09199), EC 4.1.1.65
   2 H+ + phosphatidylserine ditetradec-7-enoyl => CO2 + phosphatidylethanolamine ditetradec-7-enoyl  (cytosol)
   Genes: psd [PA4957]
   Note: PROTEIN_ASSOCIATION: Psd
PROTEIN_CLASS: 4.1.1.65
SOURCE: Opt208964
DGR: -73.2
DGR_ERROR: 0.5
KEGG: null
METACYC: null
BIGG: PSD141
IMO1056: null
KEGG_PATHWAY: null
METACYC_PATHWAY: null
MODELSEED_PATHWAY: null
REFERENCES: null

72. Phosphatidylglycerol synthase (n-C14:1) (rxn09110), EC 2.7.8.5
   Glycerol-3-phosphate + CDP-1,2-ditetradec-7-enoylglycerol => CMP + Phosphatidylglycerophosphate ditetradec-7-enoyl  (cytosol)
   Genes: (PA2541) or (pgsA [PA2584])
   Note: PROTEIN_ASSOCIATION: PA2541 or PgsA
PROTEIN_CLASS: 2.7.8.5
SOURCE: Opt208964
DGR: -16.7
DGR_ERROR: 1.9
KEGG: null
METACYC: null
BIGG: PGSA141
IMO1056: null
KEGG_PATHWAY: null
METACYC_PATHWAY: null
MODELSEED_PATHWAY: null
REFERENCES: null

73. phosphatidylglycerol phosphate phosphatase (n-C14:1) (rxn09103), EC 3.1.3.27
   H2O + Phosphatidylglycerophosphate ditetradec-7-enoyl => Phosphate + H+ + Phosphatidylglycerol ditetradec-7-enoyl  (cytosol)
   Genes: pgpA [PA4050]
   Note: PROTEIN_ASSOCIATION: PgpA
PROTEIN_CLASS: 3.1.3.27
SOURCE: Opt208964
DGR: -214.82
DGR_ERROR: 0.71
KEGG: null
METACYC: null
BIGG: PGPP141pp
IMO1056: null
KEGG_PATHWAY: null
METACYC_PATHWAY: null
MODELSEED_PATHWAY: null
REFERENCES: null

74. Lysophospholipase L2 (acyltransferase, 2-acyl-glycerophosphoglycerol, n-C14:1) (rxn99164)
   2-Acyl-sn-glycero-3-phosphoglycerol tetradec-7-enoyl + Phosphatidylglycerol ditetradec-7-enoyl => Glycerophosphoglycerol + acyl phosphatidylglycerol tetradec-7-enoyl  (cytosol)
   Genes: (PA2557 and PA3267) or (PA3267 and PA3860)
   Note: PROTEIN_ASSOCIATION: PA3267 and (PA3860 or PA2557)
PROTEIN_CLASS: 6.2.1.20
SOURCE: Curation
DGR: null
DGR_ERROR: null
KEGG: null
METACYC: null
BIGG: null
IMO1056: null
KEGG_PATHWAY: null
METACYC_PATHWAY: null
MODELSEED_PATHWAY: null
REFERENCES: null

75. Lysophospholipase L2 (acyltransferase, 2-acyl-glycerophosphoethanolamine, n-C14:1) (rxn99165)
   2-Acyl-sn-glycero-3-phosphoethanolamine tetradec-7-enoyl + Phosphatidylglycerol ditetradec-7-enoyl => Glycerophosphoethanolamine + acyl phosphatidylglycerol tetradec-7-enoyl  (cytosol)
   Genes: (PA2557 and PA3267) or (PA3267 and PA3860)
   Note: PROTEIN_ASSOCIATION: PA3267 and (PA3860 or PA2557)
PROTEIN_CLASS: 6.2.1.20
SOURCE: Curation
DGR: null
DGR_ERROR: null
KEGG: null
METACYC: null
BIGG: null
IMO1056: null
KEGG_PATHWAY: null
METACYC_PATHWAY: null
MODELSEED_PATHWAY: null
REFERENCES: null

76. Lysophospholipase L2 (acyltransferase, 2-acyl-glycerophosphocholine, n-C14:1) (rxn99172)
   Phosphatidylglycerol ditetradec-7-enoyl + 2-Acyl-sn-glycero-3-phosphocholine tetradec-7-enoyl => Glycerophosphocholine + acyl phosphatidylglycerol tetradec-7-enoyl  (cytosol)
   Genes: (PA2557 and PA3267) or (PA3267 and PA3860)
   Note: PROTEIN_ASSOCIATION: PA3267 and (PA3860 or PA2557)
PROTEIN_CLASS: 6.2.1.20
SOURCE: Curation
DGR: null
DGR_ERROR: null
KEGG: null
METACYC: null
BIGG: null
IMO1056: null
KEGG_PATHWAY: null
METACYC_PATHWAY: null
MODELSEED_PATHWAY: null
REFERENCES: null

77. Sn-Glycero-3-phosphocholine glycerophosphohydrolase (cytoplasm) (rxn00758), EC 3.1.4.2, 3.1.4.46
   H2O + Glycerophosphocholine => Glycerol-3-phosphate + Choline  (cytosol)
   Genes: (PA2990) or (PA4792)
   Note: PROTEIN_ASSOCIATION: PA2990 or PA4792
PROTEIN_CLASS: 3.1.4.46
SOURCE: iMO1056|Opt208964
DGR: -14.34
DGR_ERROR: 0.69
KEGG: R01030
METACYC: 3.1.4.2-RXN.c
BIGG: GPDDA1
IMO1056: GPDDA1
KEGG_PATHWAY: Glycerophospholipid metabolism
METACYC_PATHWAY: null
MODELSEED_PATHWAY: Scenario:Glycerol and Glycerol-3-phosphate Uptake and Utilization/Glycerophosphocholine to GlyceroneP and Choline;Scenario:Glycerol and Glycerol-3-phosphate Uptake and Utilization/Glycerol3P to GlyceroneP;Scenario:Glycerol and Glycerol-3-phosphate Uptake and Utilization/Glycerophosphoethanolamine to GlyceroneP and Ethanolamine;Scen

78. glycerol-3-phosphate acyltransferase (C16:0) (rxn08549), EC 2.3.1.15
   Glycerol-3-phosphate + Hexadecanoyl-ACP => ACP + 1-hexadecanoyl-sn-glycerol 3-phosphate  (cytosol)
   Genes: (PA1869 and plsB [PA3673]) or (acpP [PA2966] and plsB [PA3673]) or (PA3334 and plsB [PA3673])
   Note: PROTEIN_ASSOCIATION: (AcpP or PA1869 or PA3334) and PlsB
PROTEIN_CLASS: 2.3.1.15
SOURCE: Opt208964
DGR: null
DGR_ERROR: null
KEGG: null
METACYC: null
BIGG: G3PAT160
IMO1056: null
KEGG_PATHWAY: null
METACYC_PATHWAY: null
MODELSEED_PATHWAY: null
REFERENCES: null

79. Hexadecanoyl-CoA:1-Hexadecanoyl-sn-glycerol 3-phosphate O-acyltransferase (rxn10211), EC 2.3.1.51
   Palmitoyl-CoA + 1-hexadecanoyl-sn-glycerol 3-phosphate => CoA + 1,2-dihexadecanoyl-sn-glycerol 3-phosphate  (cytosol)
   Genes: (lptA [PA0005]) or (PA2537) or (PA4351)
   Note: PROTEIN_ASSOCIATION: LptA or PA4351 or PA2537
PROTEIN_CLASS: 2.3.1.51
SOURCE: Opt208964
DGR: -3.614
DGR_ERROR: 1.17862
KEGG: null
METACYC: null
BIGG: null
IMO1056: null
KEGG_PATHWAY: null
METACYC_PATHWAY: null
MODELSEED_PATHWAY: null
REFERENCES: null

80. CDP-diacylglycerol synthetase (n-C16:0) (rxn08309), EC 2.7.7.41
   CTP + 1,2-dihexadecanoyl-sn-glycerol 3-phosphate => PPi + CDP-1,2-dihexadecanoylglycerol  (cytosol)
   Genes: (PA2536) or (cdsA [PA3651])
   Note: PROTEIN_ASSOCIATION: PA2536 or CdsA
PROTEIN_CLASS: 2.7.7.41
SOURCE: Opt208964
DGR: 270.92
DGR_ERROR: 1.99
KEGG: null
METACYC: null
BIGG: DASYN160
IMO1056: null
KEGG_PATHWAY: null
METACYC_PATHWAY: null
MODELSEED_PATHWAY: null
REFERENCES: null

81. Phosphatidylserine syntase (n-C16:0) (rxn09208), EC 2.7.8.8
   L-Serine + CDP-1,2-dihexadecanoylglycerol => CMP + H+ + phosphatidylserine dihexadecanoyl  (cytosol)
   Genes: pssA [PA4693]
   Note: PROTEIN_ASSOCIATION: PssA
PROTEIN_CLASS: 2.7.8.8
SOURCE: Opt208964
DGR: -240.29
DGR_ERROR: 1.92
KEGG: null
METACYC: null
BIGG: PSSA160
IMO1056: null
KEGG_PATHWAY: null
METACYC_PATHWAY: null
MODELSEED_PATHWAY: null
REFERENCES: null

82. Phosphatidylserine decarboxylase (n-C16:0) (rxn09200), EC 4.1.1.65
   2 H+ + phosphatidylserine dihexadecanoyl => CO2 + phosphatidylethanolamine dihexadecanoyl  (cytosol)
   Genes: psd [PA4957]
   Note: PROTEIN_ASSOCIATION: Psd
PROTEIN_CLASS: 4.1.1.65
SOURCE: Opt208964
DGR: -73.2
DGR_ERROR: 0.5
KEGG: null
METACYC: null
BIGG: PSD160
IMO1056: null
KEGG_PATHWAY: null
METACYC_PATHWAY: null
MODELSEED_PATHWAY: null
REFERENCES: null

83. Phosphatidylglycerol synthase (n-C16:0) (rxn09111), EC 2.7.8.5
   Glycerol-3-phosphate + CDP-1,2-dihexadecanoylglycerol => CMP + Phosphatidylglycerophosphate dihexadecanoyl  (cytosol)
   Genes: (PA2541) or (pgsA [PA2584])
   Note: PROTEIN_ASSOCIATION: PA2541 or PgsA
PROTEIN_CLASS: 2.7.8.5
SOURCE: Opt208964
DGR: -16.7
DGR_ERROR: 1.9
KEGG: null
METACYC: null
BIGG: PGSA160
IMO1056: null
KEGG_PATHWAY: null
METACYC_PATHWAY: null
MODELSEED_PATHWAY: null
REFERENCES: null

84. phosphatidylglycerol phosphate phosphatase (n-C16:0) (rxn09104), EC 3.1.3.27
   H2O + Phosphatidylglycerophosphate dihexadecanoyl => Phosphate + H+ + Phosphatidylglycerol dihexadecanoyl  (cytosol)
   Genes: pgpA [PA4050]
   Note: PROTEIN_ASSOCIATION: PgpA
PROTEIN_CLASS: 3.1.3.27
SOURCE: Opt208964
DGR: -214.82
DGR_ERROR: 0.71
KEGG: null
METACYC: null
BIGG: PGPP160pp
IMO1056: null
KEGG_PATHWAY: null
METACYC_PATHWAY: null
MODELSEED_PATHWAY: null
REFERENCES: null

85. Lysophospholipase L2 (acyltransferase, 2-acyl-glycerophosphoglycerol, n-C16:0) (rxn99134)
   2-Acyl-sn-glycero-3-phosphoglycerol hexadecanoyl + Phosphatidylglycerol dihexadecanoyl => Glycerophosphoglycerol + acyl phosphatidylglycerol hexadecanoyl  (cytosol)
   Genes: (PA2557 and PA3267) or (PA3267 and PA3860)
   Note: PROTEIN_ASSOCIATION: PA3267 and (PA3860 or PA2557)
PROTEIN_CLASS: 6.2.1.20
SOURCE: Curation
DGR: null
DGR_ERROR: null
KEGG: null
METACYC: null
BIGG: null
IMO1056: null
KEGG_PATHWAY: null
METACYC_PATHWAY: null
MODELSEED_PATHWAY: null
REFERENCES: null

86. Lysophospholipase L2 (acyltransferase, 2-acyl-glycerophosphoethanolamine, n-C16:0) (rxn99135)
   2-Acyl-sn-glycero-3-phosphoethanolamine (n-C16:0) + Phosphatidylglycerol dihexadecanoyl => Glycerophosphoethanolamine + acyl phosphatidylglycerol hexadecanoyl  (cytosol)
   Genes: (PA2557 and PA3267) or (PA3267 and PA3860)
   Note: PROTEIN_ASSOCIATION: PA3267 and (PA3860 or PA2557)
PROTEIN_CLASS: 6.2.1.20
SOURCE: Curation
DGR: null
DGR_ERROR: null
KEGG: null
METACYC: null
BIGG: null
IMO1056: null
KEGG_PATHWAY: null
METACYC_PATHWAY: null
MODELSEED_PATHWAY: null
REFERENCES: null

87. Lysophospholipase L2 (acyltransferase, 2-acyl-glycerophosphocholine, n-C16:0) (rxn99142)
   Phosphatidylglycerol dihexadecanoyl + 2-Acyl-sn-glycero-3-phosphocholine hexadecanoyl => Glycerophosphocholine + acyl phosphatidylglycerol hexadecanoyl  (cytosol)
   Genes: (PA2557 and PA3267) or (PA3267 and PA3860)
   Note: PROTEIN_ASSOCIATION: PA3267 and (PA3860 or PA2557)
PROTEIN_CLASS: 6.2.1.20
SOURCE: Curation
DGR: null
DGR_ERROR: null
KEGG: null
METACYC: null
BIGG: null
IMO1056: null
KEGG_PATHWAY: null
METACYC_PATHWAY: null
MODELSEED_PATHWAY: null
REFERENCES: null

88. Phosphatidylcholine (hexadecanoyl) synthase (rxn99139)
   Choline + CDP-1,2-dihexadecanoylglycerol => CMP + 1,2-Dihexadecanoyl-sn-glycero-3-phosphocholine  (cytosol)
   Genes: pcs [PA3857]
   Note: PROTEIN_ASSOCIATION: Pcs
PROTEIN_CLASS: 2.7.8.24
SOURCE: Curation
DGR: null
DGR_ERROR: null
KEGG: null
METACYC: null
BIGG: null
IMO1056: null
KEGG_PATHWAY: null
METACYC_PATHWAY: null
MODELSEED_PATHWAY: null
REFERENCES: null

89. Phosphatidate phosphatase (n-C16:0) (rxn09065), EC 3.1.3.4
   H2O + 1,2-dihexadecanoyl-sn-glycerol 3-phosphate => Phosphate + H+ + 1,2-Diacyl-sn-glycerol dihexadecanoyl  (cytosol)
   Genes: PA4011
   Note: PROTEIN_ASSOCIATION: PA4011
PROTEIN_CLASS: 3.1.3.4
SOURCE: Curation
DGR: -214.82
DGR_ERROR: 0.71
KEGG: null
METACYC: null
BIGG: PAPA160pp
IMO1056: null
KEGG_PATHWAY: null
METACYC_PATHWAY: null
MODELSEED_PATHWAY: null
REFERENCES: null

90. diacylglycerol kinase (n-C16:0) (rxn08297), EC 2.7.1.107
   ATP + 1,2-Diacyl-sn-glycerol dihexadecanoyl => ADP + 1,2-dihexadecanoyl-sn-glycerol 3-phosphate  (cytosol)
   Genes: dgkA [PA3603]
   Note: PROTEIN_ASSOCIATION: DgkA
PROTEIN_CLASS: 2.7.1.107
SOURCE: Opt208964
DGR: 208
DGR_ERROR: 0.12
KEGG: null
METACYC: null
BIGG: DAGK160
IMO1056: null
KEGG_PATHWAY: null
METACYC_PATHWAY: null
MODELSEED_PATHWAY: null
REFERENCES: null

91. glycerol-3-phosphate acyltransferase (C16:1) (rxn08550), EC 2.3.1.15
   Glycerol-3-phosphate + Hexadecenoyl-ACP => ACP + 1-hexadec-9-enoyl-sn-glycerol 3-phosphate  (cytosol)
   Genes: (PA1869 and plsB [PA3673]) or (acpP [PA2966] and plsB [PA3673]) or (PA3334 and plsB [PA3673])
   Note: PROTEIN_ASSOCIATION: (AcpP or PA1869 or PA3334) and PlsB
PROTEIN_CLASS: 2.3.1.15
SOURCE: Opt208964
DGR: null
DGR_ERROR: null
KEGG: null
METACYC: null
BIGG: G3PAT161
IMO1056: null
KEGG_PATHWAY: null
METACYC_PATHWAY: null
MODELSEED_PATHWAY: null
REFERENCES: null

92. Hexadec-9-enoyl-CoA:1-hexadec-9-enoyl-sn-glycerol 3-phosphate O-acyltransferase (rxn99454)
   Hexadecenoyl-CoA + 1-hexadec-9-enoyl-sn-glycerol 3-phosphate => CoA + 1,2-dihexadec-9-enoyl-sn-glycerol 3-phosphate  (cytosol)
   Genes: (lptA [PA0005]) or (PA2537) or (PA4351)
   Note: PROTEIN_ASSOCIATION: LptA or PA4351 or PA2537
PROTEIN_CLASS: 2.3.1.51
SOURCE: Curation
DGR: null
DGR_ERROR: null
KEGG: null
METACYC: null
BIGG: null
IMO1056: null
KEGG_PATHWAY: null
METACYC_PATHWAY: null
MODELSEED_PATHWAY: null
REFERENCES: null

93. CDP-diacylglycerol synthetase (n-C16:1) (rxn08310), EC 2.7.7.41
   CTP + 1,2-dihexadec-9-enoyl-sn-glycerol 3-phosphate => PPi + CDP-1,2-dihexadec-9-enoylglycerol  (cytosol)
   Genes: (PA2536) or (cdsA [PA3651])
   Note: PROTEIN_ASSOCIATION: PA2536 or CdsA
PROTEIN_CLASS: 2.7.7.41
SOURCE: Opt208964
DGR: 270.92
DGR_ERROR: 1.99
KEGG: null
METACYC: null
BIGG: DASYN161
IMO1056: null
KEGG_PATHWAY: null
METACYC_PATHWAY: null
MODELSEED_PATHWAY: null
REFERENCES: null

94. Phosphatidylserine syntase (n-C16:1) (rxn09209), EC 2.7.8.8
   L-Serine + CDP-1,2-dihexadec-9-enoylglycerol => CMP + H+ + phosphatidylserine dihexadec-9-enoyl  (cytosol)
   Genes: pssA [PA4693]
   Note: PROTEIN_ASSOCIATION: PssA
PROTEIN_CLASS: 2.7.8.8
SOURCE: Opt208964
DGR: -240.29
DGR_ERROR: 1.92
KEGG: null
METACYC: null
BIGG: PSSA161
IMO1056: null
KEGG_PATHWAY: null
METACYC_PATHWAY: null
MODELSEED_PATHWAY: null
REFERENCES: null

95. Phosphatidylserine decarboxylase (n-C16:1) (rxn09201), EC 4.1.1.65
   2 H+ + phosphatidylserine dihexadec-9-enoyl => CO2 + phosphatidylethanolamine dihexadec-9enoyl  (cytosol)
   Genes: psd [PA4957]
   Note: PROTEIN_ASSOCIATION: Psd
PROTEIN_CLASS: 4.1.1.65
SOURCE: Opt208964
DGR: -73.2
DGR_ERROR: 0.5
KEGG: null
METACYC: null
BIGG: PSD161
IMO1056: null
KEGG_PATHWAY: null
METACYC_PATHWAY: null
MODELSEED_PATHWAY: null
REFERENCES: null

96. Phosphatidylglycerol synthase (n-C16:1) (rxn09112), EC 2.7.8.5
   Glycerol-3-phosphate + CDP-1,2-dihexadec-9-enoylglycerol => CMP + Phosphatidylglycerophosphate dihexadec-9-enoyl  (cytosol)
   Genes: (PA2541) or (pgsA [PA2584])
   Note: PROTEIN_ASSOCIATION: PA2541 or PgsA
PROTEIN_CLASS: 2.7.8.5
SOURCE: Opt208964
DGR: -16.7
DGR_ERROR: 1.9
KEGG: null
METACYC: null
BIGG: PGSA161
IMO1056: null
KEGG_PATHWAY: null
METACYC_PATHWAY: null
MODELSEED_PATHWAY: null
REFERENCES: null

97. phosphatidylglycerol phosphate phosphatase (n-C16:1) (rxn09105), EC 3.1.3.27
   H2O + Phosphatidylglycerophosphate dihexadec-9-enoyl => Phosphate + H+ + Phosphatidylglycerol dihexadec-9-enoyl  (cytosol)
   Genes: pgpA [PA4050]
   Note: PROTEIN_ASSOCIATION: PgpA
PROTEIN_CLASS: 3.1.3.27
SOURCE: Opt208964
DGR: -214.82
DGR_ERROR: 0.71
KEGG: null
METACYC: null
BIGG: PGPP161pp
IMO1056: null
KEGG_PATHWAY: null
METACYC_PATHWAY: null
MODELSEED_PATHWAY: null
REFERENCES: null

98. Lysophospholipase L2 (acyltransferase, 2-acyl-glycerophosphoglycerol, n-C16:1) (rxn99194)
   2-Acyl-sn-glycero-3-phosphoglycerol hexadec-9-enoyl + Phosphatidylglycerol dihexadec-9-enoyl => Glycerophosphoglycerol + acyl phosphatidylglycerol hexadec-9-enoyl  (cytosol)
   Genes: (PA2557 and PA3267) or (PA3267 and PA3860)
   Note: PROTEIN_ASSOCIATION: PA3267 and (PA3860 or PA2557)
PROTEIN_CLASS: 6.2.1.20
SOURCE: Curation
DGR: null
DGR_ERROR: null
KEGG: null
METACYC: null
BIGG: null
IMO1056: null
KEGG_PATHWAY: null
METACYC_PATHWAY: null
MODELSEED_PATHWAY: null
REFERENCES: null

99. Lysophospholipase L2 (acyltransferase, 2-acyl-glycerophosphoethanolamine, n-C16:1) (rxn99195)
   2-Acyl-sn-glycero-3-phosphoethanolamine hexadec-9-enoyl + Phosphatidylglycerol dihexadec-9-enoyl => Glycerophosphoethanolamine + acyl phosphatidylglycerol hexadec-9-enoyl  (cytosol)
   Genes: (PA2557 and PA3267) or (PA3267 and PA3860)
   Note: PROTEIN_ASSOCIATION: PA3267 and (PA3860 or PA2557)
PROTEIN_CLASS: 6.2.1.20
SOURCE: Curation
DGR: null
DGR_ERROR: null
KEGG: null
METACYC: null
BIGG: null
IMO1056: null
KEGG_PATHWAY: null
METACYC_PATHWAY: null
MODELSEED_PATHWAY: null
REFERENCES: null

100. Lysophospholipase L2 (acyltransferase, 2-acyl-glycerophosphocholine, n-C16:1) (rxn99202)
   Phosphatidylglycerol dihexadec-9-enoyl + 2-Acyl-sn-glycero-3-phosphocholine hexadec-9-enoyl => Glycerophosphocholine + acyl phosphatidylglycerol hexadec-9-enoyl  (cytosol)
   Genes: (PA2557 and PA3267) or (PA3267 and PA3860)
   Note: PROTEIN_ASSOCIATION: PA3267 and (PA3860 or PA2557)
PROTEIN_CLASS: 6.2.1.20
SOURCE: Curation
DGR: null
DGR_ERROR: null
KEGG: null
METACYC: null
BIGG: null
IMO1056: null
KEGG_PATHWAY: null
METACYC_PATHWAY: null
MODELSEED_PATHWAY: null
REFERENCES: null

101. Phosphatidylcholine (hexadec-9-enoylanoyl) synthase (rxn99199)
   Choline + CDP-1,2-dihexadec-9-enoylglycerol => CMP + 1,2-Dihexadec-9-enoyl-sn-glycero-3-phosphocholine  (cytosol)
   Genes: pcs [PA3857]
   Note: PROTEIN_ASSOCIATION: Pcs
PROTEIN_CLASS: 2.7.8.24
SOURCE: Curation
DGR: null
DGR_ERROR: null
KEGG: null
METACYC: null
BIGG: null
IMO1056: null
KEGG_PATHWAY: null
METACYC_PATHWAY: null
MODELSEED_PATHWAY: null
REFERENCES: null

102. Phosphatidate phosphatase (n-C16:1) (rxn09066), EC 3.1.3.4
   H2O + 1,2-dihexadec-9-enoyl-sn-glycerol 3-phosphate => Phosphate + H+ + 1,2-Diacyl-sn-glycerol dihexadec-9-enoyl  (cytosol)
   Genes: PA4011
   Note: PROTEIN_ASSOCIATION: PA4011
PROTEIN_CLASS: 3.1.3.4
SOURCE: Curation
DGR: -214.82
DGR_ERROR: 0.71
KEGG: null
METACYC: null
BIGG: PAPA161pp
IMO1056: null
KEGG_PATHWAY: null
METACYC_PATHWAY: null
MODELSEED_PATHWAY: null
REFERENCES: null

103. diacylglycerol kinase (n-C16:1) (rxn08298), EC 2.7.1.107
   ATP + 1,2-Diacyl-sn-glycerol dihexadec-9-enoyl => ADP + 1,2-dihexadec-9-enoyl-sn-glycerol 3-phosphate  (cytosol)
   Genes: dgkA [PA3603]
   Note: PROTEIN_ASSOCIATION: DgkA
PROTEIN_CLASS: 2.7.1.107
SOURCE: Opt208964
DGR: 208
DGR_ERROR: 0.12
KEGG: null
METACYC: null
BIGG: DAGK161
IMO1056: null
KEGG_PATHWAY: null
METACYC_PATHWAY: null
MODELSEED_PATHWAY: null
REFERENCES: null

104. glycerol-3-phosphate acyltransferase (C18:0) (rxn08551), EC 2.3.1.15
   Glycerol-3-phosphate + Octadecanoyl-ACP => ACP + 1-octadecanoyl-sn-glycerol 3-phosphate  (cytosol)
   Genes: (PA1869 and plsB [PA3673]) or (acpP [PA2966] and plsB [PA3673]) or (PA3334 and plsB [PA3673])
   Note: PROTEIN_ASSOCIATION: (AcpP or PA1869 or PA3334) and PlsB
PROTEIN_CLASS: 2.3.1.15
SOURCE: Opt208964
DGR: -3.61
DGR_ERROR: 1.18
KEGG: null
METACYC: null
BIGG: G3PAT180
IMO1056: null
KEGG_PATHWAY: null
METACYC_PATHWAY: null
MODELSEED_PATHWAY: null
REFERENCES: null

105. Octadecanoyl-CoA:1-Octadecanoyl-sn-glycerol 3-phosphate O-acyltransferase (rxn10213), EC 2.3.1.51
   Octadecanoyl-CoA + 1-octadecanoyl-sn-glycerol 3-phosphate => CoA + 1,2-dioctadecanoyl-sn-glycerol 3-phosphate  (cytosol)
   Genes: (lptA [PA0005]) or (PA2537) or (PA4351)
   Note: PROTEIN_ASSOCIATION: LptA or PA4351 or PA2537
PROTEIN_CLASS: 2.3.1.51
SOURCE: Opt208964
DGR: -3.614
DGR_ERROR: 1.17862
KEGG: null
METACYC: null
BIGG: null
IMO1056: null
KEGG_PATHWAY: null
METACYC_PATHWAY: null
MODELSEED_PATHWAY: null
REFERENCES: null

106. CDP-diacylglycerol synthetase (n-C18:0) (rxn08311), EC 2.7.7.41
   CTP + 1,2-dioctadecanoyl-sn-glycerol 3-phosphate => PPi + CDP-1,2-dioctadecanoylglycerol  (cytosol)
   Genes: (PA2536) or (cdsA [PA3651])
   Note: PROTEIN_ASSOCIATION: PA2536 or CdsA
PROTEIN_CLASS: 2.7.7.41
SOURCE: Opt208964
DGR: -360.2
DGR_ERROR: 3.19
KEGG: null
METACYC: null
BIGG: DASYN180
IMO1056: null
KEGG_PATHWAY: null
METACYC_PATHWAY: null
MODELSEED_PATHWAY: null
REFERENCES: null

107. Phosphatidylserine syntase (n-C18:0) (rxn09210), EC 2.7.8.8
   L-Serine + CDP-1,2-dioctadecanoylglycerol => CMP + H+ + phosphatidylserine dioctadecanoyl  (cytosol)
   Genes: pssA [PA4693]
   Note: PROTEIN_ASSOCIATION: PssA
PROTEIN_CLASS: 2.7.8.8
SOURCE: Opt208964
DGR: 390.83
DGR_ERROR: 3.26
KEGG: null
METACYC: null
BIGG: PSSA180
IMO1056: null
KEGG_PATHWAY: null
METACYC_PATHWAY: null
MODELSEED_PATHWAY: null
REFERENCES: null

108. Phosphatidylserine decarboxylase (n-C18:0) (rxn09202), EC 4.1.1.65
   2 H+ + phosphatidylserine dioctadecanoyl => CO2 + phosphatidylethanolamine dioctadecanoyl  (cytosol)
   Genes: psd [PA4957]
   Note: PROTEIN_ASSOCIATION: Psd
PROTEIN_CLASS: 4.1.1.65
SOURCE: Opt208964
DGR: -73.2
DGR_ERROR: 0.5
KEGG: null
METACYC: null
BIGG: PSD180
IMO1056: null
KEGG_PATHWAY: null
METACYC_PATHWAY: null
MODELSEED_PATHWAY: null
REFERENCES: null

109. Phosphatidylglycerol synthase (n-C18:0) (rxn09113), EC 2.7.8.5
   Glycerol-3-phosphate + CDP-1,2-dioctadecanoylglycerol => CMP + Phosphatidylglycerophosphate dioctadecanoyl  (cytosol)
   Genes: (PA2541) or (pgsA [PA2584])
   Note: PROTEIN_ASSOCIATION: PA2541 or PgsA
PROTEIN_CLASS: 2.7.8.5
SOURCE: Opt208964
DGR: 614.42
DGR_ERROR: 3.33
KEGG: null
METACYC: null
BIGG: PGSA180
IMO1056: null
KEGG_PATHWAY: null
METACYC_PATHWAY: null
MODELSEED_PATHWAY: null
REFERENCES: null

110. phosphatidylglycerol phosphate phosphatase (n-C18:0) (rxn09106), EC 3.1.3.27
   H2O + Phosphatidylglycerophosphate dioctadecanoyl => Phosphate + H+ + Phosphatidylglycerol dioctadecanoyl  (cytosol)
   Genes: pgpA [PA4050]
   Note: PROTEIN_ASSOCIATION: PgpA
PROTEIN_CLASS: 3.1.3.27
SOURCE: Opt208964
DGR: -214.82
DGR_ERROR: 0.71
KEGG: null
METACYC: null
BIGG: PGPP180pp
IMO1056: null
KEGG_PATHWAY: null
METACYC_PATHWAY: null
MODELSEED_PATHWAY: null
REFERENCES: null

111. Lysophospholipase L2 (acyltransferase, 2-acyl-glycerophosphoglycerol, n-C18:0) (rxn99044)
   2-Acyl-sn-glycero-3-phosphoglycerol octadecanoyl + Phosphatidylglycerol dioctadecanoyl => Glycerophosphoglycerol + acyl phosphatidylglycerol octadecanoyl  (cytosol)
   Genes: (PA2557 and PA3267) or (PA3267 and PA3860)
   Note: PROTEIN_ASSOCIATION: PA3267 and (PA3860 or PA2557)
PROTEIN_CLASS: 6.2.1.20
SOURCE: Curation
DGR: null
DGR_ERROR: null
KEGG: null
METACYC: null
BIGG: null
IMO1056: null
KEGG_PATHWAY: null
METACYC_PATHWAY: null
MODELSEED_PATHWAY: null
REFERENCES: null

112. Lysophospholipase L2 (acyltransferase, 2-acyl-glycerophosphoethanolamine, n-C18:0) (rxn99045)
   2-Acyl-sn-glycero-3-phosphoethanolamine (n-C18:0) + Phosphatidylglycerol dioctadecanoyl => Glycerophosphoethanolamine + acyl phosphatidylglycerol octadecanoyl  (cytosol)
   Genes: (PA2557 and PA3267) or (PA3267 and PA3860)
   Note: PROTEIN_ASSOCIATION: PA3267 and (PA3860 or PA2557)
PROTEIN_CLASS: 6.2.1.20
SOURCE: Curation
DGR: null
DGR_ERROR: null
KEGG: null
METACYC: null
BIGG: null
IMO1056: null
KEGG_PATHWAY: null
METACYC_PATHWAY: null
MODELSEED_PATHWAY: null
REFERENCES: null

113. Lysophospholipase L2 (acyltransferase, 2-acyl-glycerophosphocholine, n-C18:0) (rxn99052)
   Phosphatidylglycerol dioctadecanoyl + 2-Acyl-sn-glycero-3-phosphocholine octadecanoyl => Glycerophosphocholine + acyl phosphatidylglycerol octadecanoyl  (cytosol)
   Genes: (PA2557 and PA3267) or (PA3267 and PA3860)
   Note: PROTEIN_ASSOCIATION: PA3267 and (PA3860 or PA2557)
PROTEIN_CLASS: 6.2.1.20
SOURCE: Curation
DGR: null
DGR_ERROR: null
KEGG: null
METACYC: null
BIGG: null
IMO1056: null
KEGG_PATHWAY: null
METACYC_PATHWAY: null
MODELSEED_PATHWAY: null
REFERENCES: null

114. Phosphatidylcholine (octadecanoyl) synthase (rxn99049)
   Choline + CDP-1,2-dioctadecanoylglycerol => CMP + 1,2-Dioctadecanoyl-sn-glycero-3-phosphocholine  (cytosol)
   Genes: pcs [PA3857]
   Note: PROTEIN_ASSOCIATION: Pcs
PROTEIN_CLASS: 2.7.8.24
SOURCE: Curation
DGR: null
DGR_ERROR: null
KEGG: null
METACYC: null
BIGG: null
IMO1056: null
KEGG_PATHWAY: null
METACYC_PATHWAY: null
MODELSEED_PATHWAY: null
REFERENCES: null

115. Phosphatidate phosphatase (n-C18:0) (rxn09067), EC 3.1.3.4
   H2O + 1,2-dioctadecanoyl-sn-glycerol 3-phosphate => Phosphate + H+ + 1,2-Diacyl-sn-glycerol dioctadecanoyl  (cytosol)
   Genes: PA4011
   Note: PROTEIN_ASSOCIATION: PA4011
PROTEIN_CLASS: 3.1.3.4
SOURCE: Curation
DGR: -214.82
DGR_ERROR: 0.71
KEGG: null
METACYC: null
BIGG: PAPA180pp
IMO1056: null
KEGG_PATHWAY: null
METACYC_PATHWAY: null
MODELSEED_PATHWAY: null
REFERENCES: null

116. diacylglycerol kinase (n-C18:0) (rxn08299), EC 2.7.1.107
   ATP + 1,2-Diacyl-sn-glycerol dioctadecanoyl => ADP + 1,2-dioctadecanoyl-sn-glycerol 3-phosphate  (cytosol)
   Genes: dgkA [PA3603]
   Note: PROTEIN_ASSOCIATION: DgkA
PROTEIN_CLASS: 2.7.1.107
SOURCE: Opt208964
DGR: 208
DGR_ERROR: 0.12
KEGG: null
METACYC: null
BIGG: DAGK180
IMO1056: null
KEGG_PATHWAY: null
METACYC_PATHWAY: null
MODELSEED_PATHWAY: null
REFERENCES: null

117. glycerol-3-phosphate acyltransferase (C18:1) (rxn08552), EC 2.3.1.15
   Glycerol-3-phosphate + Octadecenoyl-ACP => ACP + 1-octadec-11-enoyl-sn-glycerol 3-phosphate  (cytosol)
   Genes: (PA1869 and plsB [PA3673]) or (acpP [PA2966] and plsB [PA3673]) or (PA3334 and plsB [PA3673])
   Note: PROTEIN_ASSOCIATION: (AcpP or PA1869 or PA3334) and PlsB
PROTEIN_CLASS: 2.3.1.15
SOURCE: Opt208964
DGR: null
DGR_ERROR: null
KEGG: null
METACYC: null
BIGG: G3PAT181
IMO1056: null
KEGG_PATHWAY: null
METACYC_PATHWAY: null
MODELSEED_PATHWAY: null
REFERENCES: null

118. Octadec-11-enoyl-CoA:1-octadec-11-enoyl-sn-glycerol 3-phosphate O-acyltransferase (rxn99456)
   Octadecenoyl-CoA + 1-octadec-11-enoyl-sn-glycerol 3-phosphate => CoA + 1,2-dioctadec-11-enoyl-sn-glycerol 3-phosphate  (cytosol)
   Genes: (lptA [PA0005]) or (PA2537) or (PA4351)
   Note: PROTEIN_ASSOCIATION: LptA or PA4351 or PA2537
PROTEIN_CLASS: 2.3.1.51
SOURCE: Curation
DGR: null
DGR_ERROR: null
KEGG: null
METACYC: null
BIGG: null
IMO1056: null
KEGG_PATHWAY: null
METACYC_PATHWAY: null
MODELSEED_PATHWAY: null
REFERENCES: null

119. CDP-diacylglycerol synthetase (n-C18:1) (rxn08312), EC 2.7.7.41
   CTP + 1,2-dioctadec-11-enoyl-sn-glycerol 3-phosphate => PPi + CDP-1,2-dioctadec-11-enoylglycerol  (cytosol)
   Genes: (PA2536) or (cdsA [PA3651])
   Note: PROTEIN_ASSOCIATION: PA2536 or CdsA
PROTEIN_CLASS: 2.7.7.41
SOURCE: Opt208964
DGR: 270.92
DGR_ERROR: 1.99
KEGG: null
METACYC: null
BIGG: DASYN181
IMO1056: null
KEGG_PATHWAY: null
METACYC_PATHWAY: null
MODELSEED_PATHWAY: null
REFERENCES: null

120. Phosphatidylserine syntase (n-C18:1) (rxn09211), EC 2.7.8.8
   L-Serine + CDP-1,2-dioctadec-11-enoylglycerol => CMP + H+ + phosphatidylserine dioctadec-11-enoyl  (cytosol)
   Genes: pssA [PA4693]
   Note: PROTEIN_ASSOCIATION: PssA
PROTEIN_CLASS: 2.7.8.8
SOURCE: Opt208964
DGR: -240.29
DGR_ERROR: 1.92
KEGG: null
METACYC: null
BIGG: PSSA181
IMO1056: null
KEGG_PATHWAY: null
METACYC_PATHWAY: null
MODELSEED_PATHWAY: null
REFERENCES: null

121. Phosphatidylserine decarboxylase (n-C18:1) (rxn09203), EC 4.1.1.65
   2 H+ + phosphatidylserine dioctadec-11-enoyl => CO2 + phosphatidylethanolamine dioctadec-11-enoyl  (cytosol)
   Genes: psd [PA4957]
   Note: PROTEIN_ASSOCIATION: Psd
PROTEIN_CLASS: 4.1.1.65
SOURCE: Opt208964
DGR: -73.2
DGR_ERROR: 0.5
KEGG: null
METACYC: null
BIGG: PSD181
IMO1056: null
KEGG_PATHWAY: null
METACYC_PATHWAY: null
MODELSEED_PATHWAY: null
REFERENCES: null

122. Phosphatidylglycerol synthase (n-C18:1) (rxn09114), EC 2.7.8.5
   Glycerol-3-phosphate + CDP-1,2-dioctadec-11-enoylglycerol => CMP + Phosphatidylglycerophosphate dioctadec-11-enoyl  (cytosol)
   Genes: (PA2541) or (pgsA [PA2584])
   Note: PROTEIN_ASSOCIATION: PA2541 or PgsA
PROTEIN_CLASS: 2.7.8.5
SOURCE: Opt208964
DGR: -16.7
DGR_ERROR: 1.9
KEGG: null
METACYC: null
BIGG: PGSA181
IMO1056: null
KEGG_PATHWAY: null
METACYC_PATHWAY: null
MODELSEED_PATHWAY: null
REFERENCES: null

123. phosphatidylglycerol phosphate phosphatase (n-C18:1) (rxn09107), EC 3.1.3.27
   H2O + Phosphatidylglycerophosphate dioctadec-11-enoyl => Phosphate + H+ + Phosphatidylglycerol dioctadec-11-enoyl  (cytosol)
   Genes: pgpA [PA4050]
   Note: PROTEIN_ASSOCIATION: PgpA
PROTEIN_CLASS: 3.1.3.27
SOURCE: Opt208964
DGR: -214.82
DGR_ERROR: 0.71
KEGG: null
METACYC: null
BIGG: PGPP181pp
IMO1056: null
KEGG_PATHWAY: null
METACYC_PATHWAY: null
MODELSEED_PATHWAY: null
REFERENCES: null

124. Lysophospholipase L2 (acyltransferase, 2-acyl-glycerophosphoglycerol, n-C18:1) (rxn99224)
   2-Acyl-sn-glycero-3-phosphoglycerol octadec-11-enoyl + Phosphatidylglycerol dioctadec-11-enoyl => Glycerophosphoglycerol + acyl phosphatidylglycerol octadec-11-enoyl  (cytosol)
   Genes: (PA2557 and PA3267) or (PA3267 and PA3860)
   Note: PROTEIN_ASSOCIATION: PA3267 and (PA3860 or PA2557)
PROTEIN_CLASS: 6.2.1.20
SOURCE: Curation
DGR: null
DGR_ERROR: null
KEGG: null
METACYC: null
BIGG: null
IMO1056: null
KEGG_PATHWAY: null
METACYC_PATHWAY: null
MODELSEED_PATHWAY: null
REFERENCES: null

125. Lysophospholipase L2 (acyltransferase, 2-acyl-glycerophosphoethanolamine, n-C18:1) (rxn99225)
   2-Acyl-sn-glycero-3-phosphoethanolamine octadec-11-enoyl + Phosphatidylglycerol dioctadec-11-enoyl => Glycerophosphoethanolamine + acyl phosphatidylglycerol octadec-11-enoyl  (cytosol)
   Genes: (PA2557 and PA3267) or (PA3267 and PA3860)
   Note: PROTEIN_ASSOCIATION: PA3267 and (PA3860 or PA2557)
PROTEIN_CLASS: 6.2.1.20
SOURCE: Curation
DGR: null
DGR_ERROR: null
KEGG: null
METACYC: null
BIGG: null
IMO1056: null
KEGG_PATHWAY: null
METACYC_PATHWAY: null
MODELSEED_PATHWAY: null
REFERENCES: null

126. Lysophospholipase L2 (acyltransferase, 2-acyl-glycerophosphocholine, n-C18:1) (rxn99232)
   Phosphatidylglycerol dioctadec-11-enoyl + 2-Acyl-sn-glycero-3-phosphocholine octadec-11-enoyl => Glycerophosphocholine + acyl phosphatidylglycerol octadec-11-enoyl  (cytosol)
   Genes: (PA2557 and PA3267) or (PA3267 and PA3860)
   Note: PROTEIN_ASSOCIATION: PA3267 and (PA3860 or PA2557)
PROTEIN_CLASS: 6.2.1.20
SOURCE: Curation
DGR: null
DGR_ERROR: null
KEGG: null
METACYC: null
BIGG: null
IMO1056: null
KEGG_PATHWAY: null
METACYC_PATHWAY: null
MODELSEED_PATHWAY: null
REFERENCES: null

127. Phosphatidylcholine (octadec-11-enoylanoyl) synthase (rxn99229)
   Choline + CDP-1,2-dioctadec-11-enoylglycerol => CMP + 1,2-Dioctadec-11-enoyl-sn-glycero-3-phosphocholine  (cytosol)
   Genes: pcs [PA3857]
   Note: PROTEIN_ASSOCIATION: Pcs
PROTEIN_CLASS: 2.7.8.24
SOURCE: Curation
DGR: null
DGR_ERROR: null
KEGG: null
METACYC: null
BIGG: null
IMO1056: null
KEGG_PATHWAY: null
METACYC_PATHWAY: null
MODELSEED_PATHWAY: null
REFERENCES: null

128. Phosphatidate phosphatase (n-C18:1) (rxn09068), EC 3.1.3.4
   H2O + 1,2-dioctadec-11-enoyl-sn-glycerol 3-phosphate => Phosphate + H+ + 1,2-Diacyl-sn-glycerol dioctadec-11-enoyl  (cytosol)
   Genes: PA4011
   Note: PROTEIN_ASSOCIATION: PA4011
PROTEIN_CLASS: 3.1.3.4
SOURCE: Curation
DGR: -214.82
DGR_ERROR: 0.71
KEGG: null
METACYC: null
BIGG: PAPA181pp
IMO1056: null
KEGG_PATHWAY: null
METACYC_PATHWAY: null
MODELSEED_PATHWAY: null
REFERENCES: null

129. diacylglycerol kinase (n-C18:1) (rxn08300), EC 2.7.1.107
   ATP + 1,2-Diacyl-sn-glycerol dioctadec-11-enoyl => ADP + 1,2-dioctadec-11-enoyl-sn-glycerol 3-phosphate  (cytosol)
   Genes: dgkA [PA3603]
   Note: PROTEIN_ASSOCIATION: DgkA
PROTEIN_CLASS: 2.7.1.107
SOURCE: Opt208964
DGR: 208
DGR_ERROR: 0.12
KEGG: null
METACYC: null
BIGG: DAGK181
IMO1056: null
KEGG_PATHWAY: null
METACYC_PATHWAY: null
MODELSEED_PATHWAY: null
REFERENCES: null

130. palmitoyl-glycerol-3-phosphate O-acyltransferase (rxn10202), EC 2.3.1.15
   Glycerol-3-phosphate + Palmitoyl-CoA => CoA + 1-hexadecanoyl-sn-glycerol 3-phosphate  (cytosol)
   Genes: plsB [PA3673]
   Note: PROTEIN_ASSOCIATION: PlsB
PROTEIN_CLASS: 2.3.1.15
SOURCE: Opt208964
DGR: 349.37
DGR_ERROR: 1.81
KEGG: null
METACYC: null
BIGG: null
IMO1056: null
KEGG_PATHWAY: null
METACYC_PATHWAY: null
MODELSEED_PATHWAY: null
REFERENCES: null

131. myristoyl-glycerol-3-phosphate O-acyltransferase (rxn10203), EC 2.3.1.15
   Glycerol-3-phosphate + Myristoyl-CoA => CoA + 1-tetradecanoyl-sn-glycerol 3-phosphate  (cytosol)
   Genes: plsB [PA3673]
   Note: PROTEIN_ASSOCIATION: PlsB
PROTEIN_CLASS: 2.3.1.15
SOURCE: Opt208964
DGR: -3.614
DGR_ERROR: 1.17862
KEGG: null
METACYC: null
BIGG: null
IMO1056: null
KEGG_PATHWAY: null
METACYC_PATHWAY: null
MODELSEED_PATHWAY: null
REFERENCES: null

132. stearoyl-glycerol-3-phosphate O-acyltransferase (rxn10204), EC 2.3.1.15
   Glycerol-3-phosphate + Octadecanoyl-CoA => CoA + 1-octadecanoyl-sn-glycerol 3-phosphate  (cytosol)
   Genes: plsB [PA3673]
   Note: PROTEIN_ASSOCIATION: PlsB
PROTEIN_CLASS: 2.3.1.15
SOURCE: Opt208964
DGR: -3.61
DGR_ERROR: 1.18
KEGG: null
METACYC: RXN-1381.c.metaexp.CPD0-2113_STEAROYL-COA
BIGG: null
IMO1056: null
KEGG_PATHWAY: null
METACYC_PATHWAY: Biosynthesis|CDP-diacylglycerol-Biosynthesis|Lipid-Biosynthesis|PHOSLIPSYN-PWY|PHOSLIPSYN2-PWY|PWY-5667|PWY4FS-8|PhosphatidylglycerolBiosynthesis|Phospholipid-Biosynthesis|TRIGLSYN-PWY
MODELSEED_PATHWAY: null
REFERENCES: null

133. 15-Methylhexadecanoyl-CoA:glycerol-3-phosphate O-acyltransferase (rxn10205), EC 2.3.1.15
   Glycerol-3-phosphate + 15-Methylhexadecanoyl-CoA => CoA + 1-isoheptadecanoyl-sn-glycerol 3-phosphate  (cytosol)
   Genes: plsB [PA3673]
   Note: PROTEIN_ASSOCIATION: PlsB
PROTEIN_CLASS: 2.3.1.15
SOURCE: Opt208964
DGR: -3.614
DGR_ERROR: 1.17862
KEGG: null
METACYC: null
BIGG: null
IMO1056: null
KEGG_PATHWAY: null
METACYC_PATHWAY: null
MODELSEED_PATHWAY: null
REFERENCES: null

134. 15-Methylhexadecanoyl-CoA:15-Methylhexadecanoyl-sn-glycerol-3-phosphate O-acyltransferase (rxn10214), EC 2.3.1.51
   15-Methylhexadecanoyl-CoA + 1-isoheptadecanoyl-sn-glycerol 3-phosphate => CoA + 1,2-diisoheptadecanoyl-sn-glycerol 3-phosphate  (cytosol)
   Genes: (lptA [PA0005]) or (PA2537) or (PA4351)
   Note: PROTEIN_ASSOCIATION: LptA or PA4351 or PA2537
PROTEIN_CLASS: 2.3.1.51
SOURCE: Opt208964
DGR: -3.614
DGR_ERROR: 1.17862
KEGG: null
METACYC: null
BIGG: null
IMO1056: null
KEGG_PATHWAY: null
METACYC_PATHWAY: null
MODELSEED_PATHWAY: null
REFERENCES: null